Xylene degradation in Burkholderia mallei (strain SAVP1)
Subsystem of Path2Models BMID000000140583, a genome-scale metabolic model of Burkholderia mallei (strain SAVP1). It holds 18 reactions and 17 genes.
The model assigns no subsystems; reactions are grouped by the KEGG pathway of their KEGG reaction, so a group may be only a fragment of its pathway. Arrows are two-way because the pipeline did not curate directions.

1. 2-Hydroxy-5-methyl-cis,cis-muconate 2-Oxo-5-methyl-cis-muconate isomerase, EC 5.3.2.-
   2-Hydroxy-5-methyl-cis,cis-muconate ⇌ 5-methyl-2-oxo-3-hexene-1,6-dioate  (intracellular)
   Genes: BMASAVP1_1472

2. R02601, EC 4.2.1.-, 4.2.1.80
   H2O + 2-Hydroxy-2,4-pentadienoate ⇌ 4-hydroxy-2-oxopentanoate  (intracellular)

3. 4-hydroxy-2-oxopentanoate pyruvate-lyase (acetaldehyde-forming), EC 4.1.3.39
   pyruvate + acetaldehyde ⇌ 4-hydroxy-2-oxopentanoate  (intracellular)
   Genes: MetaCyc_GHFL_363_MONOMER

4. R05297, EC 4.2.1.132, 4.2.1.80
   2-Hydroxy-cis-hex-2,4-dienoate + H2O ⇌ 4-hydroxy-2-oxohexanoate  (intracellular)

5. R05298, EC 4.1.3.-, 4.1.3.39
   pyruvate + propanal ⇌ 4-hydroxy-2-oxohexanoate  (intracellular)

6. R05290, EC 1.14.12.-, 1.14.12.10
   H(+) + NADH(2-) + p-toluate + dioxygen ⇌ cis-1,2-dihydroxy-4-methylcyclohexa-3,5-diene-1-carboxylate + NAD(+)  (intracellular)
   Genes: BMASAVP1_1358 or BMASAVP1_1359 or BMASAVP1_1360

7. R05291, EC 1.14.12.-
   H(+) + p-toluate + dioxygen + NADPH ⇌ cis-1,2-dihydroxy-4-methylcyclohexa-3,5-diene-1-carboxylate + NADP(+)  (intracellular)
   Genes: BMASAVP1_1358 or BMASAVP1_1359 or BMASAVP1_1360

8. cis-1,2-Dihydroxy-4-methylcyclohexa-3,5-diene-1-carboxylate:NAD+ oxidoreductase (decarboxylating), EC 1.3.1.67
   H(+) + NADH(2-) + CO(2) + 4-methylcatechol ⇌ H(+) + cis-1,2-dihydroxy-4-methylcyclohexa-3,5-diene-1-carboxylate + NAD(+)  (intracellular)
   Genes: BMASAVP1_1357

9. cis-1,2-Dihydroxy-4-methylcyclohexa-3,5-diene-1-carboxylate:NADP+ oxidoreductase (decarboxylating), EC 1.3.1.67
   CO(2) + NADPH + 4-methylcatechol ⇌ cis-1,2-dihydroxy-4-methylcyclohexa-3,5-diene-1-carboxylate + NADP(+)  (intracellular)
   Genes: BMASAVP1_1357

10. R05664, EC 1.2.1.28, 1.2.1.7
   H2O + m-tolualdehyde + NADP(+) ⇌ H(+) + H(+) + m-toluate + NADPH  (intracellular)
   Genes: BMASAVP1_A0646

11. R05665, EC 1.14.12.-, 1.14.12.10
   H(+) + NADH(2-) + dioxygen + m-toluate ⇌ NAD(+) + 1,2-Dihydroxy-3-methylcyclohexa-3,5-dienecarboxylate  (intracellular)
   Genes: BMASAVP1_1358 or BMASAVP1_1359 or BMASAVP1_1360

12. 1,6-dihydroxy-5-methylcyclohexa-2,4-dienecarboxylate:NAD+ oxidoreductase (decarboxylating), EC 1.3.1.-
   H(+) + NAD(+) + 1,2-Dihydroxy-3-methylcyclohexa-3,5-dienecarboxylate ⇌ H(+) + NADH(2-) + 3-methylcatechol + CO(2)  (intracellular)
   Genes: BMASAVP1_1357

13. 1,2-Dihydroxy-6-methylcyclohexa-3,5-dienecarboxylate:NAD+ oxidoreductase (decarboxylating), EC 1.3.1.68
   1,6-dihydroxy-2-methylcyclohexa-2,4-diene-1-carboxylate + NAD(+) ⇌ NADH(2-) + 3-methylcatechol + CO(2)  (intracellular)
   Genes: BMASAVP1_1357

14. R05428, EC 1.14.12.-
   H(+) + NADH(2-) + dioxygen + o-toluate ⇌ 1,6-dihydroxy-2-methylcyclohexa-2,4-diene-1-carboxylate + NAD(+)  (intracellular)
   Genes: BMASAVP1_1358 or BMASAVP1_1359 or BMASAVP1_1360

15. R05247, EC 1.13.11.-, 1.14.12.-
   H(+) + NADH(2-) + dioxygen + p-cumate ⇌ cis-5,6-dihydroxy-4-isopropylcyclohexa-1,3-dienecarboxylate + NAD(+)  (intracellular)
   Genes: BMASAVP1_0309 or BMASAVP1_0321 or BMASAVP1_1380 or BMASAVP1_1381

16. acetaldehyde:NAD+ oxidoreductase (CoA-acetylating), EC 1.2.1.10
   H(+) + NADH(2-) + acetyl-CoA(4-) ⇌ CoA + acetaldehyde + NAD(+)  (intracellular)
   Genes: MetaCyc_GHFL_4166_MONOMER or MetaCyc_GHFL_4720_MONOMER or MetaCyc_GHFL_4922_MONOMER or MetaCyc_GHFL_647_MONOMER or MetaCyc_GHFL_2278_MONOMER or MetaCyc_GHFL_3319_MONOMER

17. R05663, EC 1.2.1.28, 1.2.1.7
   H2O + NADP(+) + o-tolualdehyde ⇌ H(+) + H(+) + NADPH + o-toluate  (intracellular)
   Genes: BMASAVP1_A0646

18. p-Methylbenzaldehyde:NADP+ oxidoreductase, EC 1.2.1.28, 1.2.1.7
   H2O + p-tolualdehyde + NADP(+) ⇌ H(+) + H(+) + p-toluate + NADPH  (intracellular)
   Genes: BMASAVP1_A0646

Genes: BMASAVP1_1358, BMASAVP1_1359, BMASAVP1_1360, BMASAVP1_1357, BMASAVP1_A0646, BMASAVP1_0309, BMASAVP1_0321, BMASAVP1_1380, BMASAVP1_1381, BMASAVP1_1472, MetaCyc_GHFL_4166_MONOMER, MetaCyc_GHFL_4720_MONOMER, MetaCyc_GHFL_4922_MONOMER, MetaCyc_GHFL_647_MONOMER, MetaCyc_GHFL_2278_MONOMER, MetaCyc_GHFL_3319_MONOMER, MetaCyc_GHFL_363_MONOMER